AGORA2 Escherichia coli DEC4C: Propanoate metabolism
Organism: Escherichia coli DEC4C
18 reactions and 33 genes.

1. 2-Hydroxybutyrate:NAD+ Oxidoreductase (2HBO), EC 1.1.1.27
   2-Hydroxybutyrate + NAD+ <-> 2-Oxobutanoate + H+ + NADH  (cytosol)
   Genes: BC28_RS05860

2. 2-Oxobutanoate formate lyase (OBTFL), EC 2.3.1.54
   2-Oxobutanoate + CoA -> Formate + Propanoyl-CoA  (cytosol)
   Genes: (BC28_RS03340 or BC28_RS08095 or BC28_RS21010) or BC28_RS08095

3. 2-Methylcitrate Synthase (MCITS), EC 2.3.3.5
   H2O + Oxaloacetate + Propanoyl-CoA -> 2-methylcitrate(3-) + CoA + H+  (cytosol)
   Genes: (BC28_RS23850 or WP_001285914.1) or BC28_RS02970

4. 2-methylcitrate dehydratase (MCITD), EC 4.2.1.79
   2-methylcitrate(3-) -> (Z)-but-2-ene-1,2,3-tricarboxylate + H2O  (cytosol)
   Genes: WP_001275870.1 or BC28_RS23845

5. 2-methylisocitrate dehydratase (MICITD), EC 4.2.1.99
   (Z)-but-2-ene-1,2,3-tricarboxylate + H2O -> (2S,3R)-3-hydroxybutane-1,2,3-tricarboxylate  (cytosol)

6. methylisocitrate lyase (MCITL2), EC 4.1.3.30
   (2S,3R)-3-hydroxybutane-1,2,3-tricarboxylate <-> Pyruvate + Succinate  (cytosol)
   Genes: WP_000052201.1 or BC28_RS23855

7. Malonyl CoA pyruvate carboxytransferase (MALCOAPYRCT)
   Malonyl-CoA + Pyruvate <-> Acetyl-CoA + Oxaloacetate  (cytosol)
   Genes: BC28_RS01705

8. S 2 Methyl 3 oxopropanoyl CoA pyruvate carboxyltransferase (PYRCT)
   (S)-methylmalonyl-CoA(5-) + Pyruvate <-> Oxaloacetate + Propanoyl-CoA  (cytosol)
   Genes: BC28_RS01705

9. Propanoyl-CoA:acetyl-CoA C-acyltransferase (PPCOACAT)
   choloyl-CoA(4-) + Propanoyl-CoA <-> 3alpha,7alpha,12alpha-trihydroxy-24-oxo-5beta-cholestan-26-oyl-CoA(4-) + CoA  (cytosol)
   Genes: WP_001301800.1 or BC28_RS23805

10. Phosphate acetyltransferase (PTA2), EC 2.3.1.8
   phosphate + Propanoyl-CoA -> CoA + Propanoyl phosphate  (cytosol)
   Genes: WP_000582946.1 or BC28_RS11800 or WP_000086716.1

11. Propionate kinase (PPAKr), EC 2.7.2.1
   ADP + Propanoyl phosphate <-> ATP + Propionate  (cytosol)
   Genes: (BC28_RS11805 or WP_000095707.1 or BC28_RS08090) or (WP_001301837.1 or BC28_RS08090) or (BC28_RS08090 or WP_001301837.1)

12. Acetate Coenzyme A Ligase (ADP-Forming) (ACCOAL), EC 6.2.1.13
   ATP + CoA + Propionate -> ADP + phosphate + Propanoyl-CoA  (cytosol)
   Genes: (BC28_RS23840 or WP_000010271.1) and (BC28_RS02585 or WP_000078217.1)

13. Acetyl Coenzyme A Synthase (Propionate) (ACS2), EC 6.2.1.17
   ATP + CoA + Propionate -> AMP + Propanoyl-CoA + Diphosphate  (cytosol)
   Genes: WP_000010271.1 or BC28_RS23840

14. 3-Hydroxypropionate Dehydrogenase (3HPPD), EC 1.1.1.59
   3-hydroxypropionate + NAD+ <-> H+ + 3-oxopropanoate + NADH  (cytosol)
   Genes: BC28_RS17815

15. 3-Oxopropanoate:NADP+ oxidoreductase (decarboxylating, CoA-acetylating) (MMSAD5)
   CoA + 3-oxopropanoate + NADP+ <-> H+ + Malonyl-CoA + NADPH  (cytosol)
   Genes: WP_000799956.1 or BC28_RS06870

16. Acetoacetyl Coenzyme A:Acetate Coa-Transferase (AACOAT), EC 6.2.1.16
   Acetoacetate + ATP + CoA -> Acetoacetyl-CoA + AMP + Diphosphate  (cytosol)
   Genes: unknown gene and (WP_032102015.1 or BC28_RS14640)

17. ATP:branched-chain-fatty-acid 1-phosphotransferase (BFAPT)
   ATP + H+ + Isobutyrate, 2-Methylpropanoate <-> 2-Methylpropanoyl phosphate + ADP  (cytosol)
   Genes: WP_001290322.1

18. Methylmalonyl-CoA mutase (MMM2r), EC 5.4.99.2
   Succinyl-CoA <-> (R)-methylmalonyl-CoA(5-)  (cytosol)
   Genes: BC28_RS09035 or WP_000064252.1